One subsystem of Lactobacillus homohiochii strain DSM 20571 (Tjmoutinho/Lactobacillus), a genome-scale metabolic model of Fructilactobacillus fructivorans: 3 reactions and 3 genes.
The model file names no subsystems; reactions are grouped by the subsystem or pathway that their identifiers have in BiGG, VMH, KEGG or MetaCyc, so a group may be only a fragment of its pathway.

- L-Glutamate <-> D-Glutamate in the cytosol. glutamate racemase (EC 5.1.1.3), encoded by 33961_._3_._peg_._1382 or 33961_._3_._peg_._94.
- ATP + D-Glutamate + UDP-N-acetylmuramoyl-L-alanine -> ADP + Phosphate + H+ + UDP-N-acetylmuramoyl-L-alanyl-D-glutamate in the cytosol. UDP-N-acetylmuramoyl-L-alanine:D-glutamate ligase(ADP-forming) (EC 6.3.2.9), encoded by 33961_._3_._peg_._938.
- ATP + L-Alanine + UDP-MurNAc -> ADP + Phosphate + H+ + UDP-N-acetylmuramoyl-L-alanine in the cytosol. UDP-N-acetylmuramate:L-alanine ligase (ADP-forming) (EC 6.3.2.8), no gene assigned.

Subsystem: D-Glutamine and D-glutamate metabolism